Valine, leucine and isoleucine degradation in Chlorobium phaeobacteroides BS1
Subsystem of KBase model GCF_000020545.1, a genome-scale metabolic model of Chlorobium phaeobacteroides BS1. It holds 7 reactions and 4 genes.
The model file names no subsystems; reactions are grouped by the subsystem or pathway that their identifiers have in BiGG, VMH, KEGG or MetaCyc, so a group may be only a fragment of its pathway.

- 2-Oxoglutarate + L-Isoleucine ⇌ L-Glutamate + 3MOP in the cytosol. L-Isoleucine:2-oxoglutarate aminotransferase (EC 2.6.1.42), encoded by CPHAMN1_RS03045.
- 2-Oxoglutarate + L-Valine ⇌ L-Glutamate + 3-Methyl-2-oxobutanoate in the cytosol. L-Valine:2-oxoglutarate aminotransferase (EC 2.6.1.42, 2.6.1.6), encoded by CPHAMN1_RS03045.
- 2-Oxoglutarate + L-Leucine ⇌ L-Glutamate + 4MOP in the cytosol. L-Leucine:2-oxoglutarate aminotransferase (EC 2.6.1.42, 2.6.1.6, 2.6.1.67), encoded by CPHAMN1_RS03045.
- H2O + Methacrylyl-CoA ⇌ (S)-3-Hydroxyisobutyryl-CoA in the cytosol. (S)-3-Hydroxyisobutyryl-CoA hydro-lyase (EC 4.2.1.17), encoded by CPHAMN1_RS10510.
- 2-methyl-3-hydroxy-butyryl-CoA ⇌ H2O + Tiglyl-CoA in the cytosol. (2S,3S)-3-Hydroxy-2-methylbutanoyl-CoA hydro-liase (EC 4.2.1.17), encoded by CPHAMN1_RS10510.
- L-methylmalonyl-CoA ⇌ D-methylmalonyl-CoA in the cytosol. Methylmalonyl-CoA epimerase (EC 5.1.99.1), encoded by CPHAMN1_RS05830.
- L-methylmalonyl-CoA ⇌ Succinyl-CoA in the cytosol. (R)-Methylmalonyl-CoA CoA-carbonylmutase (EC 5.4.99.2), encoded by CPHAMN1_RS05820.